AGORA2 Staphylococcus aureus M0927: Vitamin B2 metabolism
Organism: Staphylococcus aureus M0927
14 reactions and 13 genes.

reaction | equation | compartment | EC | gene rule | PMID
3,4-Dihydroxy-2-butanone-4-phosphate synthase | D-ribulose 5-phosphate(2-) → 3,4-dihydroxy-2-butanone 4-phosphate + Formate + H+ | cytosol | 4.1.99.12 | 1213734.3.1642_6.peg | -
riboflavin synthase | 4-(1-D-Ribitylamino)-5-aminouracil + 3,4-dihydroxy-2-butanone 4-phosphate → 6,7-Dimethyl-8-(1-D-ribityl)lumazine + 2 H2O + phosphate | cytosol | 2.5.1.9 | 1213734.3.1641_8.peg | -
riboflavin synthase | 2 6,7-Dimethyl-8-(1-D-ribityl)lumazine → 4-(1-D-Ribitylamino)-5-aminouracil + Riboflavin | cytosol | 2.5.1.9 | 1213734.3.1643_10.peg | -
Riboflavin Kinase | ATP + Riboflavin → ADP + FMN + H+ | cytosol | 2.7.1.26 | 1213734.3.1149_17_19.peg | -
FMN Adenylyltransferase | ATP + FMN + H+ → FAD + Diphosphate | cytosol | 2.7.7.2 | 1213734.3.1149_17_19.peg | -
FMN reductase | FMN + H+ + NADH → Reduced FMN + NAD+ | cytosol | 1.5.1.29 | B470_RS05500 | -
diaminohydroxyphosphoribosylaminopryrimidine deaminase (25drapp) | 2,5-Diamino-6-(ribosylamino)-4-(3H)-pyrimidinone 5-phosphate + H2O + H+ → 5-Amino-6-(5-phosphoribosylamino)uracil + Ammonium | cytosol | 3.5.4.26 | 1213734.3.1644_2_5.peg | -
5-amino-6-(5-phosphoribosylamino)uracil reductase | 5-Amino-6-(5-phosphoribosylamino)uracil + H+ + NADPH → 5-Amino-6-(5-phosphoribitylamino)uracil + NADP+ | cytosol | 1.1.1.193 | 1213734.3.1644_2_5.peg | -
pyrimidine phosphatase | 5-Amino-6-(5-phosphoribitylamino)uracil + H2O → 4-(1-D-Ribitylamino)-5-aminouracil + phosphate | cytosol | 3.1.3.- | 1213734.3.844.peg | -
Ferroxidase | 4 Fe2+ + 4 H+ + O2 → 4 Fe3+ + 2 H2O | cytosol | 1.16.3.1 | B470_RS06485 | -
GTP cyclohydrolase II | GTP + 3 H2O → 2,5-Diamino-6-hydroxy-4-(5-phosphoribosylamino)-pyrimidine + Formate + 2 H+ + Diphosphate | cytosol | 3.5.4.25 | 1213734.3.1642_6.peg | -
diaminohydroxyphosphoribosylaminopyrimidine deaminase | 2,5-Diamino-6-hydroxy-4-(5-phosphoribosylamino)-pyrimidine + H2O + H+ → 5-Amino-6-(5-phosphoribosylamino)uracil + Ammonium | cytosol | 3.5.4.26 | B470_RS15835 and B470_RS15835 | -
GTP diphosphokinase | ATP + GTP → AMP + Guanosine 3-diphosphate 5-triphosphate + H+ | cytosol | 2.7.6.5 | B470_RS15185 or (B470_RS12080 or B470_RS08280) | -
5-Nucleotidase (dTMP) | H2O + NMN → phosphate + N-Ribosylnicotinamide | cytosol | 3.1.3.35, 3.1.3.5, 3.1.3.89 | B470_RS09415 | -